AGORA2 Escherichia coli 8 2524: Purine synthesis
Organism: Escherichia coli 8 2524
13 reactions and 13 genes.

1. adenylsuccinate lyase (ADSL1r), EC 4.3.2.2
   N6-(1,2-Dicarboxyethyl)-AMP <=> AMP + Fumarate  (cytosol)
   Genes: (BC58_RS18460 or WP_000423729.1) or (BC58_RS18460 or WP_000423729.1)
   Rhea 16856; KEGG R01083; MetaNetX MNXR95493

2. adenylosuccinate lyase (ADSL2r), EC 4.3.2.2
   (S)-2-[5-Amino-1-(5-phospho-D-ribosyl)imidazole-4-carboxamido]succinate <=> 5-Amino-1-(5-Phospho-D-ribosyl)imidazole-4-carboxamide + Fumarate  (cytosol)
   Genes: (BC58_RS18460 or WP_000423729.1) or (BC58_RS18460 or WP_000423729.1)
   MetaNetX MNXR95494

3. Phosphoribosylaminoimidazolecarboxamide Formyltransferase (AICART), EC 2.1.2.3
   10-Formyltetrahydrofolate + 5-Amino-1-(5-Phospho-D-ribosyl)imidazole-4-carboxamide <=> 5-Formamido-1-(5-phospho-D-ribosyl)imidazole-4-carboxamide + 5,6,7,8-Tetrahydrofolate  (cytosol)
   Genes: 1005460.3.4877_12.peg
   Rhea 22195; KEGG R04560; MetaNetX MNXR95639

4. IMP Cyclohydrolase (IMPC), EC 2.1.2.3, 3.5.4.10
   H2O + IMP <=> 5-Formamido-1-(5-phospho-D-ribosyl)imidazole-4-carboxamide  (cytosol)
   Genes: 1005460.3.4877_12.peg
   Rhea 18448; KEGG R01127; MetaNetX MNXR100783

5. Glutamine Phosphoribosyldiphosphate Amidotransferase (GLUPRT), EC 2.4.2.14
   L-glutamine + H2O + 5-Phospho-alpha-D-ribose 1-diphosphate => L-glutamate + Diphosphate + 5-Phospho-beta-D-ribosylamine  (cytosol)
   Genes: 1005460.3.2986.peg
   Rhea 14908; KEGG R01072; MetaNetX MNXR100287

6. phosphoribosylglycinamide synthetase (PRAGS), EC 6.3.4.13
   ATP + Glycine + 5-Phospho-beta-D-ribosylamine => ADP + N1-(5-Phospho-D-ribosyl)glycinamide + H+ + phosphate  (cytosol)
   Genes: 1005460.3.4876.peg
   MetaNetX MNXR69784

7. phosphoribosylglycinamide formyltransferase, irreversible (GARFTi), EC 2.1.2.2
   10-Formyltetrahydrofolate + N1-(5-Phospho-D-ribosyl)glycinamide => N2-Formyl-N1-(5-phospho-D-ribosyl)glycinamide + H+ + 5,6,7,8-Tetrahydrofolate  (cytosol)
   Genes: 1005460.3.3208_3.peg
   MetaNetX MNXR2551

8. Phosphoribosylformylglycinamidine Synthase (PRFGS), EC 6.3.5.3
   ATP + N2-Formyl-N1-(5-phospho-D-ribosyl)glycinamide + L-glutamine + H2O => ADP + 2-(Formamido)-N1-(5-phospho-D-ribosyl)acetamidine + L-glutamate + H+ + phosphate  (cytosol)
   Genes: 1005460.3.3274_5_6.peg or 1005460.3.3274_5_6.peg
   MetaNetX MNXR103165

9. phosphoribosylaminoimidazole synthase (PRAIS), EC 6.3.3.1
   ATP + 2-(Formamido)-N1-(5-phospho-D-ribosyl)acetamidine => ADP + 5-amino-1-(5-phospho-D-ribosyl)imidazole + 2 H+ + phosphate  (cytosol)
   Genes: 1005460.3.3207_8.peg
   MetaNetX MNXR103157

10. Phosphoribosylaminoimidazole carboxylase (AIRC4), EC 4.1.1.21
   5-amino-1-(5-phospho-D-ribosyl)imidazole + ATP + Bicarbonate => 5-amino-1-(5-phospho-D-ribosyl)imidazole-4-carboxylate + ADP + H+ + phosphate  (cytosol)
   Genes: 1005460.3.615_15.peg
   MetaNetX MNXR79878

11. phosphoribosylaminoimidazolesuccinocarboxamide synthase (PRASCSi), EC 6.3.2.6
   5-amino-1-(5-phospho-D-ribosyl)imidazole-4-carboxylate + L-aspartate + ATP => (S)-2-[5-Amino-1-(5-phospho-D-ribosyl)imidazole-4-carboxamido]succinate + ADP + H+ + phosphate  (cytosol)
   Genes: 1005460.3.3183_10.peg
   MetaNetX MNXR103158

12. GAR transformylase-T (GART), EC 2.1.2.-
   ATP + Formate + N1-(5-Phospho-D-ribosyl)glycinamide => ADP + N2-Formyl-N1-(5-phospho-D-ribosyl)glycinamide + H+ + phosphate  (cytosol)
   Genes: BC58_RS14535 or WP_000173471.1
   MetaNetX MNXR2552

13. Insosine Kinase (INSK), EC 2.7.1.73
   ATP + Inosine => ADP + H+ + IMP  (cytosol)
   Genes: BC58_RS22950
   Rhea 21143; KEGG R01131; MetaNetX MNXR100845